Pathway: Pyruvate metabolism - Duncaniella sp. C9
KEGG pathway duq00620
Organism: Duncaniella sp. C9 (Prokaryotes > Bacteria > Bacteroidota > Duncaniella)
The steps and any description are KEGG's general ones. This genome's genes are matched to them by orthology.
Only part of this genome's gene assignments is listed here.
Class: Metabolism > Carbohydrate metabolism

[Pyruvate oxidation, pyruvate => acetyl-CoA (module M00307, complete in this genome)]
1) Pyruvate + Thiamin diphosphate => 2-(alpha-Hydroxyethyl)thiamine diphosphate. Reaction R00014.
2) 2-(alpha-Hydroxyethyl)thiamine diphosphate + Enzyme N6-(lipoyl)lysine => [Dihydrolipoyllysine-residue acetyltransferase] S-acetyldihydrolipoyllysine + Thiamin diphosphate. Reaction R03270.
3) [Dihydrolipoyllysine-residue acetyltransferase] S-acetyldihydrolipoyllysine <=> Acetyl-CoA + Enzyme N6-(dihydrolipoyl)lysine. Reaction R02569.
* Alternative to steps 1-3: Pyruvate => Acetyl-CoA. Pyruvate + CoA + NAD+ <=> Acetyl-CoA + CO2 + NADH + H+ (R00209, EC 1.2.1.104). Catalysed by dihydrolipoyl dehydrogenase: lpdA (E7745_10605). Alternatively: 2 Reduced ferredoxin + Acetyl-CoA + CO2 + 2 H+ <=> 2 Oxidized ferredoxin + Pyruvate + CoA (R01196, EC 1.2.7.1, 1.2.7.11). Catalysed by 2-oxoglutarate/2-oxoacid ferredoxin oxidoreductase subunit alpha: E7745_02215; pyruvate-ferredoxin/flavodoxin oxidoreductase: nifJ (E7745_02880), nifJ (E7745_11555). Alternatively: Pyruvate + CoA + Oxidized flavodoxin <=> Acetyl-CoA + CO2 + Reduced flavodoxin (R10866, EC 1.2.8.1). Catalysed by pyruvate-ferredoxin/flavodoxin oxidoreductase: nifJ.
4) Enzyme N6-(dihydrolipoyl)lysine <=> Enzyme N6-(lipoyl)lysine. Enzyme N6-(dihydrolipoyl)lysine + NAD+ <=> Enzyme N6-(lipoyl)lysine + NADH + H+ (R07618, EC 1.8.1.4). Catalysed by dihydrolipoyl dehydrogenase: lpdA.

[Further reactions]
* (S)-Malate <=> Pyruvate + CO2. (S)-Malate + NADP+ <=> Pyruvate + CO2 + NADPH + H+ (R00216, EC 1.1.1.40). Catalysed by malate dehydrogenase (oxaloacetate-decarboxylating)(NADP+): E7745_01555.
* Acetyl-CoA <=> Acetyl phosphate. Acetyl-CoA + Orthophosphate <=> CoA + Acetyl phosphate (R00230, EC 2.3.1.8). Catalysed by phosphate acetyltransferase: pta (E7745_11730).
* Phosphoenolpyruvate => Pyruvate. ATP + Pyruvate <=> ADP + Phosphoenolpyruvate (R00200, EC 2.7.1.40). Catalysed by pyruvate kinase: pyk (E7745_04760).
* Oxaloacetate <=> Phosphoenolpyruvate. ATP + Oxaloacetate <=> ADP + Phosphoenolpyruvate + CO2 (R00341, EC 4.1.1.49). Catalysed by phosphoenolpyruvate carboxykinase (ATP): pckA (E7745_02955).
* Phosphoenolpyruvate => Pyruvate. Nucleoside triphosphate + Pyruvate <=> NDP + Phosphoenolpyruvate (R02320, EC 2.7.1.40). Catalysed by pyruvate kinase: pyk.
* Oxaloacetate => Pyruvate. Oxaloacetate + 2 Sodium cation <=> Pyruvate + CO2 + 2 Sodium cation (R12212, EC 7.2.4.2). Catalysed by carboxybiotin decarboxylase: E7745_04850.

[Modules complete in this genome]
* Phosphate acetyltransferase-acetate kinase pathway, acetyl-CoA => acetate (M00579)
* Pyruvate oxidation, pyruvate => acetyl-CoA (M00307)
* CAM (Crassulacean acid metabolism), light (M00169)
